Organism: Mus musculus
Category: Metabolic

Steps
1. NADH + Dihydroxyacetone phosphate + Hydrogen Ion => NAD + Glycerol 3-phosphate; enzyme: Glycerol-3-phosphate dehydrogenase [NAD(+)], cytoplasmic (Gpd1)
2. Pentadecanoyl-CoA + Glycerol 3-phosphate => Coenzyme A + LPA(15:0/0:0); enzyme: Glycerol-3-phosphate acyltransferase 1, mitochondrial (Gpam)
3. Transport: LPA(15:0/0:0) [Mitochondrial Outer Membrane] => LPA(15:0/0:0) [Endoplasmic Reticulum Membrane]
4. LPA(15:0/0:0) + Docosadienoyl-CoA => Coenzyme A + PA(15:0/22:2(13Z,16Z)); enzyme: 1-acyl-sn-glycerol-3-phosphate acyltransferase beta (Agpat2)
5. Water + PA(15:0/22:2(13Z,16Z)) => DG(15:0/22:2(13Z,16Z)/0:0) + Phosphate; enzyme: Phosphatidate phosphatase LPIN1 (Lpin1)
6. Docosahexaenoyl-CoA + DG(15:0/22:2(13Z,16Z)/0:0) => Coenzyme A + TG(15:0/22:2(13Z,16Z)/22:6(4Z,7Z,10Z,13Z,16Z,19Z)); enzyme: Diacylglycerol O-acyltransferase 1 (Dgat1)

Linked pathways
Glycolysis via Dihydroxyacetone phosphate

Proteins
Diacylglycerol O-acyltransferase 1 (Dgat1, Q9Z2A7); Glycerol-3-phosphate acyltransferase 1, mitochondrial (Gpam, Q61586); Phosphatidate phosphatase LPIN1 (Lpin1, Q91ZP3); 1-acyl-sn-glycerol-3-phosphate acyltransferase beta (Agpat2, Q8K3K7); Glycerol-3-phosphate dehydrogenase [NAD(+)], cytoplasmic (Gpd1, P13707)

Metabolites
Coenzyme A; DG(15:0/22:2(13Z,16Z)/0:0); Dihydroxyacetone phosphate; Docosadienoyl-CoA; Docosahexaenoyl-CoA; Glycerol 3-phosphate; Hydrogen Ion; LPA(15:0/0:0); NAD; NADH; PA(15:0/22:2(13Z,16Z)); Pentadecanoyl-CoA; Phosphate; TG(15:0/22:2(13Z,16Z)/22:6(4Z,7Z,10Z,13Z,16Z,19Z)); Water

Summary
A triglyceride (TG, triacylglycerol, TAG, or triacylglyceride) is an ester derived from glycerol and three fatty acids. Triglycerides are the main constituents of body fat in humans and other animals, as well as vegetable fat. They are also present in the blood to enable the bidirectional transference of adipose fat and blood glucose from the liver, and are a major component of human skin oils (Wikipedia). De novo biosynthesis of triglycerides is also known as the phosphatidic acid pathway, and it is mainly associated with the liver and adipose tissue. All membrane-localized enzymes are coloured dark green in the image. First, dihydroxyacetone phosphate (or glycerone phosphate) from glycolysis is used by the cytosolic enzyme glycerol-3-phosphate dehydrogenase [NAD(+)] to synthesize sn-glycerol 3-phosphate. Second, the mitochondrial outer membrane enzyme glycerol-3-phosphate acyltransferase esterifies an acyl-group to the sn-1 position of sn-glycerol 3-phosphate to form 1-acyl-sn-glycerol 3-phosphate (lysophosphatidic acid or LPA). The next three steps are localized to the endoplasmic reticulum membrane. The enzyme 1-acyl-sn-glycerol-3-phosphate acyltransferase converts LPA into phosphatidic acid (1,2-diacyl-sn-glycerol 3-phosphate) by esterifying an acyl-group to the sn-2 position of the glycerol backbone. Next, magnesium-dependent phosphatidate phosphatase catalyzes the conversion of phosphatidic acid into diacylglycerol. Last, the enzyme diacylglycerol O-acyltransferase synthesizes triacylglycerol from diacylglycerol and a fatty acyl-CoA.

Pathway: De Novo Triacylglycerol Biosynthesis TG(15:0/22:2(13Z,16Z)/22:6(4Z,7Z,10Z,13Z,16Z,19Z)) (SMP0065098, PW066108)